pyrimidine ribonucleosides salvage I in an organism or community that the file does not name
Subsystem of GCF_000154205.1_ASM15420v1_genomic (zimmmermann-kogadeeva-group/GEMsembler), a genome-scale metabolic model of an organism or community that the file does not name. It holds 22 reactions and 1 gene.

- ATP + Cytidine -> H+ + ADP + CMP in the cytosol. ATP:cytidine 5'-phosphotransferase (EC 2.7.1.48), encoded by NZ_DS362249.1_396601_397194.
- UTP + Cytidine -> H+ + UDP + CMP in the cytosol. UTP:cytidine 5'-phosphotransferase (EC 2.7.1.48), encoded by NZ_DS362249.1_396601_397194.
- GTP + Cytidine -> H+ + GDP + CMP in the cytosol. GTP:cytidine 5'-phosphotransferase (EC 2.7.1.48), encoded by NZ_DS362249.1_396601_397194.
- Cytidine + ITP -> H+ + CMP + IDP in the cytosol. ITP:cytidine 5'-phosphotransferase (EC 2.7.1.48), encoded by NZ_DS362249.1_396601_397194.
- Cytidine + dATP -> H+ + CMP + dADP in the cytosol. dATP:cytidine 5'-phosphotransferase (EC 2.7.1.48), encoded by NZ_DS362249.1_396601_397194.
- H+ + H2O + Cytidine -> NH3 + Uridine in the cytosol. Cytidine aminohydrolase (EC 3.5.4.5, 3.5.4.14), no gene assigned.
- ATP + Uridine -> H+ + ADP + UMP in the cytosol. ATP:uridine 5'-phosphotransferase (EC 2.7.1.48), encoded by NZ_DS362249.1_396601_397194.
- UTP + Uridine -> H+ + UDP + UMP in the cytosol. UTP:uridine 5'-phosphotransferase (EC 2.7.1.48), encoded by NZ_DS362249.1_396601_397194.
- GTP + Uridine -> H+ + UMP + GDP in the cytosol. GTP:uridine 5'-phosphotransferase (EC 2.7.1.48), encoded by NZ_DS362249.1_396601_397194.
- ITP + Uridine -> H+ + UMP + IDP in the cytosol. ITP:uridine 5'-phosphotransferase (EC 2.7.1.48), encoded by NZ_DS362249.1_396601_397194.
- Uridine + dATP -> H+ + UMP + dADP in the cytosol. dATP:uridine 5'-phosphotransferase (EC 2.7.1.48), encoded by NZ_DS362249.1_396601_397194.
- Uridine + dGTP -> H+ + UMP + dGDP in the cytosol. dGTP:uridine 5'-phosphotransferase (EC 2.7.1.48), encoded by NZ_DS362249.1_396601_397194.
- Uridine + TTP -> H+ + UMP + dTDP in the cytosol. dTTP:uridine 5'-phosphotransferase (EC 2.7.1.48), encoded by NZ_DS362249.1_396601_397194.
- Uridine + dCTP -> H+ + UMP + dCDP in the cytosol. dCTP:uridine 5'-phosphotransferase (EC 2.7.1.48), encoded by NZ_DS362249.1_396601_397194.
- Uridine + dUTP -> H+ + UMP + dUDP in the cytosol. dUTP:uridine 5'-phosphotransferase (EC 2.7.1.48), encoded by NZ_DS362249.1_396601_397194.
- Cytidine + dGTP -> H+ + CMP + dGDP in the cytosol. dGTP:cytidine 5'-phosphotransferase (EC 2.7.1.48), encoded by NZ_DS362249.1_396601_397194.
- Cytidine + TTP -> H+ + CMP + dTDP in the cytosol. dTTP:cytidine 5'-phosphotransferase (EC 2.7.1.48), encoded by NZ_DS362249.1_396601_397194.
- Cytidine + dCTP -> H+ + CMP + dCDP in the cytosol. dCTP:cytidine 5'-phosphotransferase (EC 2.7.1.48), encoded by NZ_DS362249.1_396601_397194.
- Cytidine + dUTP -> H+ + CMP + dUDP in the cytosol. dUTP:cytidine 5'-phosphotransferase (EC 2.7.1.48), encoded by NZ_DS362249.1_396601_397194.
- H+ + H2O + Deoxycytidine -> NH3 + Deoxyuridine in the cytosol. Deoxycytidine aminohydrolase (EC 3.5.4.5, 3.5.4.14), no gene assigned.
- H+ + H2O + 5'-Deoxy-5-fluorocytidine -> NH3 + Doxifluridine in the cytosol. 5'-deoxy-5-fluorocytidine aminohydrolase (EC 3.5.4.5, 3.5.4.14), no gene assigned.
- ATP + 5-Fluorouridine -> ADP + 5-Fluorouridine monophosphate in the cytosol. ATP:5-fluorouridine 5'-phosphotransferase (EC 2.7.1.48), encoded by NZ_DS362249.1_396601_397194.